O-glycan degradation in Escherichia coli DEC14A
Subsystem of AGORA2 Escherichia coli DEC14A, a genome-scale metabolic model of Escherichia coli DEC14A, version 2.01. It holds 5 reactions and 3 genes.

1. GD1b synthase
   CMP-N-acetyl-beta-neuraminate(2-) + ganglioside GM1 <-> CMP + GD1b + H+  (cytosol)
   Genes: BE34_RS20055 or WP_000347235.1

2. GD2 synthase
   N-Acetyl-D-galactosaminyl-1,4-beta-N-acetylneuraminyl-2,3-alpha-D- galactosyl-1,4-beta-D-glucosylceramide + CMP-N-acetyl-beta-neuraminate(2-) <-> CMP + GD2 + H+  (cytosol)
   Genes: BE34_RS20055 or WP_000347235.1

3. GQ1 synthase
   CMP-N-acetyl-beta-neuraminate(2-) + GT1a <-> CMP + GQ1 + H+  (cytosol)
   Genes: WP_000347235.1 or BE34_RS20055

4. GT1b synthase
   CMP-N-acetyl-beta-neuraminate(2-) + N-acetylneuraminosyl-D-galactosyl-N-acetyl-D-galactosaminyl-(N-acetylneuraminosyl)-D-galactosyl-D-glucosylceramide dianion <-> CMP + GT1b + H+  (cytosol)
   Genes: WP_000347235.1 or BE34_RS20055

5. Sialidase, Cytosol (Neu2)
   GT1b + H2O -> N-acetylneuraminate + GD1b  (cytosol)
   Genes: WP_000871512.1
   MetaNetX MNXR85310